One subsystem of plastidial_model_duplicated_restricted_media_noATP_UB_5_21d_sbicolor_thylakoid (samseaver/omic_amn_mm), a genome-scale metabolic model of an organism or community that the file does not name: 3 reactions.
The model file names no subsystems; reactions are grouped by the subsystem or pathway that their identifiers have in BiGG, VMH, KEGG or MetaCyc, so a group may be only a fragment of its pathway.

- D-threo-Isocitric acid + NADP → NADPH + CO2 + 2-Oxoglutarate in the d0. IDH (ambiguous) (EC 1.1.1.42), no gene assigned.
- 2 GSH + NADP → NADPH + Oxidized glutathione + H+ in the d0. glutathione:NADP+ oxidoreductase (EC 1.6.4.2, 1.8.1.7), no gene assigned.
- NADPH + Oxidized glutathione + H+ → 2 GSH + NADP in the d0. glutathione:NADP+ oxidoreductase (EC 1.6.4.2, 1.8.1.7), no gene assigned.

Subsystem: Glutathione metabolism